Pyrimidine metabolism - Pseudomonas aeruginosa LESB58
KEGG pathway pag00240
Organism: Pseudomonas aeruginosa LESB58 (Prokaryotes > Bacteria > other Gammaproteobacteria > Pseudomonas)
The steps and any description are KEGG's general ones. This genome's genes are matched to them by orthology.
Class: Metabolism > Nucleotide metabolism

Pyrimidine degradation, uracil => beta-alanine, thymine => 3-aminoisobutanoate (module M00046, complete in this genome):
(1) Uracil <=> 5,6-Dihydrouracil. 5,6-Dihydrouracil + NAD+ <=> Uracil + NADH + H+ (R00977, EC 1.3.1.1). Catalysed by dihydropyrimidine dehydrogenase (NAD+) subunit PreT: PLES_04381; dihydropyrimidine dehydrogenase (NAD+) subunit PreA: PLES_04371.
(2) 5,6-Dihydrouracil <=> 3-Ureidopropionate. 5,6-Dihydrouracil + H2O <=> 3-Ureidopropionate (R02269, EC 3.5.2.2). Catalysed by dihydropyrimidinase: dht (PLES_04391).
(3) 3-Ureidopropionate => beta-Alanine. 3-Ureidopropionate + H2O <=> beta-Alanine + CO2 + Ammonia (R00905, EC 3.5.1.6). Catalysed by beta-ureidopropionase / N-carbamoyl-L-amino-acid hydrolase: PLES_04411.
(4) New starting compound: Thymine <=> (R)-5,6-Dihydrothymine. (R)-5,6-Dihydrothymine + NAD+ <=> Thymine + NADH + H+ (R11026, EC 1.3.1.1). Catalysed by dihydropyrimidine dehydrogenase (NAD+) subunit PreT: PLES_04381; dihydropyrimidine dehydrogenase (NAD+) subunit PreA: PLES_04371.
(5) (R)-5,6-Dihydrothymine <=> (R)-3-Ureidoisobutyrate. (R)-5,6-Dihydrothymine + H2O <=> (R)-3-Ureidoisobutyrate (R03055, EC 3.5.2.2). Catalysed by dihydropyrimidinase: dht.
(6) (R)-3-Ureidoisobutyrate => (R)-3-Amino-2-methylpropanoate. (R)-3-Ureidoisobutyrate + H2O <=> (R)-3-Amino-2-methylpropanoate + CO2 + Ammonia (R04666, EC 3.5.1.6). Catalysed by beta-ureidopropionase / N-carbamoyl-L-amino-acid hydrolase: PLES_04411.

Pyrimidine deoxyribonucleotide biosynthesis, UDP => dTTP (module M00938, complete in this genome):
(1) UDP => dUDP. dUDP + Thioredoxin disulfide + H2O <=> Thioredoxin + UDP (R02018, EC 1.17.4.1). Catalysed by ribonucleoside-diphosphate reductase alpha chain: nrdA (PLES_41651), nrdJa (PLES_58931); ribonucleoside-diphosphate reductase beta chain: nrdB (PLES_41661).
(2) dUDP <=> dUTP. ATP + dUDP <=> ADP + dUTP (R02331, EC 2.7.4.6). Catalysed by nucleoside-diphosphate kinase: ndk (PLES_11671).
(3) dUTP => dUMP. dUTP + H2O <=> dUMP + Diphosphate (R02100, EC 3.6.1.23). Catalysed by dUTP diphosphatase: dut (PLES_57161).
(4) dUMP => dTMP. dUMP + 5,10-Methylenetetrahydrofolate <=> Dihydrofolate + dTMP (R02101, EC 2.1.1.45). Catalysed by thymidylate synthase: thyA (PLES_03391).
(5) dTMP => dTDP. ATP + dTMP <=> ADP + dTDP (R02094, EC 2.7.4.9). Catalysed by dTMP kinase: tmk (PLES_21011).
(6) dTDP <=> dTTP. ATP + dTDP <=> ADP + dTTP (R02093, EC 2.7.4.6). Catalysed by nucleoside-diphosphate kinase: ndk.

Pyrimidine ribonucleotide biosynthesis, UMP => UDP/UTP,CDP/CTP (module M00052, complete in this genome):
(1) UMP <=> UDP. ATP + UMP <=> ADP + UDP (R00158, EC 2.7.4.22). Catalysed by uridylate kinase: pyrH (PLES_13811).
(2) UDP <=> UTP. ATP + UDP <=> ADP + UTP (R00156, EC 2.7.4.6). Catalysed by nucleoside-diphosphate kinase: ndk.
(3) UTP => CTP. ATP + UTP + Ammonia <=> ADP + Orthophosphate + CTP (R00571, EC 6.3.4.2). Catalysed by CTP synthase: pyrG (PLES_13981). Alternatively: ATP + UTP + L-Glutamine + H2O <=> ADP + Orthophosphate + CTP + L-Glutamate (R00573, EC 6.3.4.2). Catalysed by CTP synthase: pyrG.
(4) CTP <=> CDP. ATP + CDP <=> ADP + CTP (R00570, EC 2.7.4.6). Catalysed by nucleoside-diphosphate kinase: ndk.

Deoxyribonucleotide biosynthesis, ADP/GDP/CDP/UDP => dATP/dGTP/dCTP/dUTP (module M00053, complete in this genome):
(1) ADP => dADP. dADP + Thioredoxin disulfide + H2O <=> Thioredoxin + ADP (R02017, EC 1.17.4.1). Catalysed by ribonucleoside-diphosphate reductase alpha chain: nrdA, nrdJa; ribonucleoside-diphosphate reductase beta chain: nrdB.
(2) dADP => dATP. ATP + dADP <=> ADP + dATP (R01137, EC 2.7.4.6). Catalysed by nucleoside-diphosphate kinase: ndk.
(3) New starting compound: GDP => dGDP. dGDP + Thioredoxin disulfide + H2O <=> GDP + Thioredoxin (R02019, EC 1.17.4.1). Catalysed by ribonucleoside-diphosphate reductase alpha chain: nrdA, nrdJa; ribonucleoside-diphosphate reductase beta chain: nrdB.
(4) dGDP => dGTP. ATP + dGDP <=> ADP + dGTP (R01857, EC 2.7.4.6). Catalysed by nucleoside-diphosphate kinase: ndk.
(5) New starting compound: CDP => dCDP. dCDP + Thioredoxin disulfide + H2O <=> Thioredoxin + CDP (R02024, EC 1.17.4.1). Catalysed by ribonucleoside-diphosphate reductase alpha chain: nrdA, nrdJa; ribonucleoside-diphosphate reductase beta chain: nrdB.
(6) dCDP <=> dCTP. ATP + dCDP <=> ADP + dCTP (R02326, EC 2.7.4.6). Catalysed by nucleoside-diphosphate kinase: ndk.
(7) New starting compound: UDP => dUDP. Reaction R02018 (nrdA, nrdJa, nrdB), as in step 1 of module M00938.
(8) dUDP <=> dUTP. Reaction R02331 (ndk), as in step 2 of module M00938.

De novo pyrimidine biosynthesis, glutamine (+ PRPP) => UMP (module M00051, partly present):
(1) L-Glutamine => Carbamoyl phosphate. 2 ATP + L-Glutamine + HCO3- + H2O <=> 2 ADP + Orthophosphate + L-Glutamate + Carbamoyl phosphate (R00575, EC 6.3.5.5). Catalysed by carbamoyl-phosphate synthase large subunit: carB (PLES_51411); carbamoyl-phosphate synthase small subunit: carA (PLES_51431).
(2) Carbamoyl phosphate => N-Carbamoyl-L-aspartate. Carbamoyl phosphate + L-Aspartate <=> Orthophosphate + N-Carbamoyl-L-aspartate (R01397, EC 2.1.3.2). Catalysed by aspartate carbamoyltransferase catalytic subunit: pyrB (PLES_04001).
(3) N-Carbamoyl-L-aspartate <=> (S)-Dihydroorotate. (S)-Dihydroorotate + H2O <=> N-Carbamoyl-L-aspartate (R01993, EC 3.5.2.3). Catalysed by dihydroorotase: PLES_03991, pyrC (PLES_15061), pyrQ (PLES_59371).
(4) (S)-Dihydroorotate <=> Orotate. (S)-Dihydroorotate + Quinone <=> Orotate + Hydroquinone (R01868, EC 1.3.5.2). Catalysed by dihydroorotate dehydrogenase: pyrD (PLES_20091).
(5) Orotate + 5-Phospho-alpha-D-ribose 1-diphosphate <=> Orotidine 5'-phosphate. Orotidine 5'-phosphate + Diphosphate <=> Orotate + 5-Phospho-alpha-D-ribose 1-diphosphate (R01870, EC 2.4.2.10). Catalysed by orotate phosphoribosyltransferase: pyrE (PLES_57261).
(6) Orotidine 5'-phosphate => UMP. Orotidine 5'-phosphate <=> UMP + CO2 (R00965, EC 4.1.1.23). Catalysed by orotidine-5'-phosphate decarboxylase: pyrF (PLES_21881).

Further reactions:
  Uracil => UMP. UMP + Diphosphate <=> Uracil + 5-Phospho-alpha-D-ribose 1-diphosphate (R00966, EC 2.4.2.9). Catalysed by uracil phosphoribosyltransferase: upp (PLES_50321); pyrimidine operon attenuation protein / uracil phosphoribosyltransferase: pyrR (PLES_04011).
  UMP => Uridine. UMP + H2O <=> Uridine + Orthophosphate (R00963, EC 3.1.3.5). Catalysed by 5'/3'-nucleotidase: surE (PLES_14101).
  UMP => Uracil. UMP + H2O <=> Uracil + D-Ribose 5-phosphate (R12955, EC 3.2.2.10). Catalysed by pyrimidine/purine-5'-nucleotide nucleosidase: PLES_08561.
  Uridine <=> Uracil. Uridine + Orthophosphate <=> Uracil + alpha-D-Ribose 1-phosphate (R01876, EC 2.4.2.2). Catalysed by purine/pyrimidine-nucleoside phosphorylase: PLES_37541.
  dUMP => dUDP. ATP + dUMP <=> ADP + dUDP (R02098, EC 2.7.4.9). Catalysed by dTMP kinase: tmk.
  dUMP => Deoxyuridine. dUMP + H2O <=> Deoxyuridine + Orthophosphate (R02102, EC 3.1.3.5). Catalysed by 5'/3'-nucleotidase: surE.
  dTMP => Thymidine. dTMP + H2O <=> Thymidine + Orthophosphate (R01569, EC 3.1.3.5). Catalysed by 5'/3'-nucleotidase: surE.
  dTMP => Thymine. dTMP + H2O <=> Thymine + 2-Deoxy-D-ribose 1-phosphate (R12956, EC 3.2.2.10). Catalysed by pyrimidine/purine-5'-nucleotide nucleosidase: PLES_08561.
  Thymidine <=> Thymine + 2-Deoxy-D-ribose 1-phosphate. Thymidine + Orthophosphate <=> Thymine + 2-Deoxy-D-ribose 1-phosphate (R01570, EC 2.4.2.2). Catalysed by purine/pyrimidine-nucleoside phosphorylase: PLES_37541.
  dTTP => dTMP. dTTP + H2O <=> dTMP + Diphosphate (R11323, EC 3.6.1.9, 3.6.1.-). Catalysed by nucleoside triphosphate diphosphatase: PLES_43811; nucleoside triphosphate pyrophosphatase: PLES_48571.
  UTP => UMP. UTP + H2O <=> UMP + Diphosphate (R00662, EC 3.6.1.9, 3.6.1.-). Catalysed by nucleoside triphosphate diphosphatase: PLES_43811; nucleoside triphosphate pyrophosphatase: PLES_48571; UTP pyrophosphatase: PLES_05581.
  UTP => dUTP. UTP + Formate <=> dUTP + CO2 + H2O (R11635, EC 1.1.98.6). Catalysed by ribonucleoside-triphosphate reductase (formate): PLES_34031.
  CTP => CMP. CTP + H2O <=> CMP + Diphosphate (R00515, EC 3.6.1.9, 3.6.1.-). Catalysed by nucleoside triphosphate diphosphatase: PLES_43811; nucleoside triphosphate pyrophosphatase: PLES_48571.
  CMP => Cytosine. CMP + H2O <=> Cytosine + D-Ribose 5-phosphate (R00510, EC 3.2.2.10). Catalysed by pyrimidine/purine-5'-nucleotide nucleosidase: PLES_08561.
  Cytosine => Uracil. Cytosine + H2O <=> Uracil + Ammonia (R00974, EC 3.5.4.1). Catalysed by cytosine/creatinine deaminase: codA (PLES_04351).
  Cytosine <=> Cytidine. Cytidine + Orthophosphate <=> Cytosine + alpha-D-Ribose 1-phosphate (R02296, EC 2.4.2.2). Catalysed by purine/pyrimidine-nucleoside phosphorylase: PLES_37541.
  CMP => Cytidine. CMP + H2O <=> Cytidine + Orthophosphate (R00511, EC 3.1.3.5). Catalysed by 5'/3'-nucleotidase: surE.
  CMP <=> CDP. ATP + CMP <=> ADP + CDP (R00512, EC 2.7.4.25). Catalysed by CMP/dCMP kinase: cmk (PLES_19051).
  dCMP => Deoxycytidine. dCMP + H2O <=> Deoxycytidine + Orthophosphate (R01664, EC 3.1.3.5). Catalysed by 5'/3'-nucleotidase: surE.
  dCMP <=> dCDP. ATP + dCMP <=> ADP + dCDP (R01665, EC 2.7.4.25). Catalysed by CMP/dCMP kinase: cmk.
  2'-Deoxy-5-hydroxymethylcytidine-5'-diphosphate => 2'-Deoxy-5-hydroxymethylcytidine-5'-triphosphate. 2'-Deoxy-5-hydroxymethylcytidine-5'-diphosphate + ATP <=> 2'-Deoxy-5-hydroxymethylcytidine-5'-triphosphate + ADP (R00139, EC 2.7.4.6). Catalysed by nucleoside-diphosphate kinase: ndk.
  dCTP => dUTP. dCTP + H2O <=> dUTP + Ammonia (R02325, EC 3.5.4.13). Catalysed by dCTP deaminase: PLES_15321.
  CTP => dCTP. CTP + Formate <=> dCTP + CO2 + H2O (R11636, EC 1.1.98.6). Catalysed by ribonucleoside-triphosphate reductase (formate): PLES_34031.
  5-Methylcytosine => Thymine. 5-Methylcytosine + H2O <=> Thymine + Ammonia (R01411, EC 3.5.4.1). Catalysed by cytosine/creatinine deaminase: codA.
  3'-UMP => Uridine. 3'-UMP + H2O <=> Uridine + Orthophosphate (R01877, EC 3.1.3.6). Catalysed by 5'/3'-nucleotidase: surE.
  3'-CMP => Cytidine. 3'-CMP + H2O <=> Cytidine + Orthophosphate (R02370, EC 3.1.3.6). Catalysed by 5'/3'-nucleotidase: surE.

Modules complete in this genome:
  Pyrimidine degradation, uracil => beta-alanine, thymine => 3-aminoisobutanoate (M00046)
  Pyrimidine ribonucleotide biosynthesis, UMP => UDP/UTP,CDP/CTP (M00052)
  Deoxyribonucleotide biosynthesis, ADP/GDP/CDP/UDP => dATP/dGTP/dCTP/dUTP (M00053)
  Pyrimidine deoxyribonucleotide biosynthesis, UDP => dTTP (M00938)
